One subsystem of bin_19 (msysbio/microbetag), a genome-scale metabolic model of an organism or community that the file does not name: 7 reactions and 6 genes.
The model file names no subsystems; reactions are grouped by the subsystem or pathway that their identifiers have in BiGG, VMH, KEGG or MetaCyc, so a group may be only a fragment of its pathway.

1. maltose glucohydrolase, EC 3.2.1.20
   Maltose + H2O -> 2 D-Glucose  (cytosol)
   Genes: bin_19.peg.2303

2. Amylomaltase (maltotetraose), EC 2.4.1.25, 2.4.1.8, 3.2.1.20
   Maltose + Maltotetraose <-> D-Glucose + Maltopentaose  (cytosol)
   Genes: bin_19.peg.3009 or bin_19.peg.2745

3. Maltose:phosphate 1-beta-D-glucosyltransferase, EC 2.4.1.8
   Phosphate + Maltose <-> beta-D-Glucose 1-phosphate + D-Glucose  (cytosol)
   Genes: bin_19.peg.1257

4. Amylomaltase (maltopentaose), EC 2.4.1.25, 2.4.1.8, 3.2.1.20
   Maltose + Maltopentaose <-> Maltohexaose + D-Glucose  (cytosol)
   Genes: bin_19.peg.3009 or bin_19.peg.2745

5. Amylomaltase (maltotriose), EC 2.4.1.25, 2.4.1.8, 3.2.1.20
   Amylotriose + Maltose <-> D-Glucose + Maltotetraose  (cytosol)
   Genes: bin_19.peg.3009 or bin_19.peg.2745

6. beta-D-Glucose 1-phosphate 1,6-phosphomutase, EC 5.4.2.6
   beta-D-Glucose 1-phosphate <-> beta-D-Glucose 6-phosphate  (cytosol)
   Genes: bin_19.peg.1139

7. ATP:alpha-D-glucose-1-phosphate adenylyltransferase, EC 2.7.7.27
   ATP + Glucose-1-phosphate -> ADPglucose + PPi  (cytosol)
   Genes: bin_19.peg.2452

Genes: bin_19.peg.2303, bin_19.peg.3009, bin_19.peg.2745, bin_19.peg.2452, bin_19.peg.1257, bin_19.peg.1139

Subsystem: Starch and sucrose metabolism